Pathway: Butanoate metabolism - Stenotrophomonas sp. P2112
KEGG pathway stez00650
Organism: Stenotrophomonas sp. P2112 (Prokaryotes > Bacteria > other Gammaproteobacteria > Stenotrophomonas)
Derived from the reference map by orthology, which does not show that the pathway is active here.
Only part of this genome's gene assignments is listed here.
Class: Metabolism > Carbohydrate metabolism

[Reactions]
Acetoacetate <=> (R)-3-Hydroxybutanoate. (R)-3-Hydroxybutanoate + NAD+ <=> Acetoacetate + NADH + H+ (R01361, EC 1.1.1.30). Catalysed by 3-hydroxybutyrate dehydrogenase: ACEPA4_08685.
Succinate <=> Fumarate. Quinone + Succinate <=> Hydroquinone + Fumarate (R02164, EC 1.3.5.1). Catalysed by succinate dehydrogenase flavoprotein subunit: sdhA (ACEPA4_07950); succinate dehydrogenase cytochrome b subunit: sdhC (ACEPA4_07940); succinate dehydrogenase membrane anchor subunit: sdhD (ACEPA4_07945).
Pyruvate => (S)-2-Acetolactate. (S)-2-Acetolactate + CO2 <=> 2 Pyruvate (R00226, EC 2.2.1.6). Catalysed by acetolactate synthase I/II/III large subunit: ilvG (ACEPA4_16555); acetolactate synthase II small subunit: ACEPA4_16560.
Crotonoyl-CoA => Butanoyl-CoA. Butanoyl-CoA + NAD+ <=> Crotonoyl-CoA + NADH + H+ (R01171, EC 1.3.1.44). Catalysed by enoyl-[acyl-carrier protein] reductase / trans-2-enoyl-CoA reductase (NAD+): fabV (ACEPA4_08335).
Crotonoyl-CoA <=> (S)-3-Hydroxybutanoyl-CoA. (S)-3-Hydroxybutanoyl-CoA <=> Crotonoyl-CoA + H2O (R03026, EC 4.2.1.150). Catalysed by short-chain-enoyl-CoA hydratase: ACEPA4_06880.
(R)-3-Hydroxybutanoyl-CoA <=> Poly-beta-hydroxybutyrate. n (R)-3-Hydroxybutanoyl-CoA <=> Poly-beta-hydroxybutyrate + n CoA (R04254, EC 2.3.1.304). Catalysed by poly[(R)-3-hydroxyalkanoate] polymerase subunit PhaE: phaE (ACEPA4_12225).
